HS (PaulineGHG/aucomana): photosynthetic 3-hydroxybutanoate biosynthesis (engineered)
Organism: an organism or community that the file does not name
4 reactions and 10 genes.

1. phosphopyruvate hydratase
   2-phospho-D-glycerate <-> H2O + phosphoenolpyruvate  (cytosol)
   Genes: (CP000802_1_2914) or (CP000802_1_1646)

2. pyruvate kinase I
   H+ + phosphoenolpyruvate + ADP -> pyruvate + ATP  (cytosol)
   Genes: (CP000802_1_1749) or (CP000802_1_1941)

3. pyruvate dehydrogenase (cytochrome)
   pyruvate + CoA + NAD+ -> acetyl-CoA + CO2 + NADH  (cytosol)
   Genes: (CP000802_1_0118) or (CP000802_1_0119) or (CP000802_1_0972)

4. 2,3-bisphosphoglycerate-independent phosphoglycerate mutase
   2-phospho-D-glycerate <-> 3-phospho-D-glycerate  (cytosol)
   Genes: (CP000802_1_0806) or (CP000802_1_3826) or (CP000802_1_4629)